Lactobacillus rhamnosus DSM 14870 (Tjmoutinho/Lactobacillus): Riboflavin metabolism
Organism: Lacticaseibacillus rhamnosus
3 reactions and 2 genes.
The model file names no subsystems; reactions are grouped by the subsystem or pathway that their identifiers have in BiGG, VMH, KEGG or MetaCyc, so a group may be only a fragment of its pathway.

reaction | equation | compartment | EC | gene rule | PMID
rxn00392_c: ATP:riboflavin 5'-phosphotransferase | ATP + Riboflavin <=> ADP + FMN + H+ | cytosol | 2.7.1.26 | 1380361_._3_._peg_._338 and 1380361_._3_._peg_._338 | -
rxn00122_c: ATP:FMN adenylyltransferase | ATP + FMN => PPi + FAD | cytosol | 2.7.7.2 | 1380361_._3_._peg_._338 and 1380361_._3_._peg_._338 | -
rxn02475_c: 2,5-Diamino-6-hydroxy-4-(5-phosphoribosylamino)-pyrimidine 2-aminohydrolase | H2O + H+ + 2,5-Diamino-6-(5'-phosphoribosylamino)-4-pyrimidineone => NH3 + 5-Amino-6--5-phosphoribosylaminouracil | cytosol | 3.5.4.26 | 1380361_._3_._peg_._2860 | -